Flavonoid, isoflavonoid, and polyphenol metabolism in Cutibacterium acnes HL002PA3
Subsystem of AGORA2 Cutibacterium acnes HL002PA3, a genome-scale metabolic model of Cutibacterium acnes HL002PA3, version 2.01. It holds 18 reactions and 19 genes.

1. S-Adenosyl-L-methionine:zymosterol C-methyltransferase
   S-Adenosyl-L-methionine + zymosterol <=> S-Adenosyl-L-homocysteine + Fecosterol + proton  (cytosol)
   Genes: WP_002516154.1 or HMPREF9615_RS07600

2. S-Adenosyl-L-methionine: Cycloartenol Methyltransferase
   S-Adenosyl-L-methionine + Cycloartenol <=> 24-Methylenecycloartanol + S-Adenosyl-L-homocysteine + proton  (cytosol)
   Genes: WP_002516154.1 or HMPREF9615_RS07600

3. UDP-glucose:1,2-diacyl-3-O-(alpha-D-glucopyranosyl)-sn-glycerol (1->2) glucosyltransferase
   1,2-Diacyl-3-O-(alpha-D-glucopyranosyl)-sn-glycerol + UDPglucose <=> 1,2-Diacyl-3-O-(alpha-D-glucopyranosyl(1->2)-O-alpha-D- glucopyranosyl)sn-glycerol + proton + UDP  (cytosol)
   Genes: WP_002515765.1

4. Deoxylimonate A-ring-lactonohydrolase
   Deoxylimonate + Water <=> Deoxylimononic acid D-ring-lactone + proton  (cytosol)
   Genes: HMPREF9615_RS00685 or WP_002515422.1 or HMPREF9615_RS00080 or WP_002518388.1 or WP_073842121.1 or HMPREF9615_RS00680

5. Gamma-Coniceine reductase
   gamma-Coniceine + Nicotinamide adenine dinucleotide phosphate - reduced <=> Coniine + Nicotinamide adenine dinucleotide phosphate  (cytosol)
   Genes: WP_002515153.1

6. hydroxycinnamoyl-CoA:anthocyanidin 3,5-diglucoside 5-O-glucoside-6-O-hydroxycinnamoyltransferase
   Caffeoyl-CoA + Pelargonidin 3,5-di-beta-D-glucoside <=> Coenzyme A + proton + Pelargonidin 3-glucoside 5-caffeoylglucoside  (cytosol)
   Genes: HMPREF9615_RS04600 or HMPREF9615_RS02190

7. hydroxycinnamoyl-CoA:anthocyanidin 3,5-diglucoside 5-O-glucoside-6-O-hydroxycinnamoyltransferase
   Caffeoyl-CoA + Delphinidin 3,5-diglucoside <=> Coenzyme A + Delphinidin 3-glucoside 5-caffoyl-glucoside + proton  (cytosol)
   Genes: HMPREF9615_RS02190 or HMPREF9615_RS04600

8. hydroxycinnamoyl-CoA:anthocyanidin 3,5-diglucoside 5-O-glucoside-6-O-hydroxycinnamoyltransferase
   4-coumaroyl-CoA(4-) + Pelargonidin 3,5-di-beta-D-glucoside <=> Pelargonidin 3-O-beta-D-glucoside 5-O-(6-coumaroyl-beta-D-glucoside) + Coenzyme A  (cytosol)
   Genes: HMPREF9615_RS04600 or HMPREF9615_RS02190

9. hydroxycinnamoyl-CoA:anthocyanidin 3,5-diglucoside 5-O-glucoside-6-O-hydroxycinnamoyltransferase
   4-coumaroyl-CoA(4-) + Delphinidin 3,5-diglucoside <=> Delphinidin 3-O-beta-D-glucoside 5-O-(6-coumaroyl-beta-D-glucoside) + Coenzyme A  (cytosol)
   Genes: HMPREF9615_RS04600 or HMPREF9615_RS02190

10. hydroxycinnamoyl-CoA:anthocyanidin 3,5-diglucoside 5-O-glucoside-6-O-hydroxycinnamoyltransferase
   Caffeoyl-CoA + Cyanin <=> Cyanidin 3-glucoside 5-caffeoylglucoside + Coenzyme A + proton  (cytosol)
   Genes: HMPREF9615_RS02190 or HMPREF9615_RS04600

11. hydroxycinnamoyl-CoA:anthocyanidin 3,5-diglucoside 5-O-glucoside-6-O-hydroxycinnamoyltransferase
   4-coumaroyl-CoA(4-) + Cyanin <=> Cyanidin 3-O-beta-D-glucoside 5-O-(6-coumaroyl-beta-D-glucoside) + Coenzyme A  (cytosol)
   Genes: HMPREF9615_RS04600 or HMPREF9615_RS02190

12. 2-hydroxy-2,3-dihydrodaidzein:NADP+ 2-oxidoreductase
   2-Hydroxydihydrodaidzein + Nicotinamide adenine dinucleotide phosphate <=> 2-Hydroxydaidzein + proton + Nicotinamide adenine dinucleotide phosphate - reduced  (cytosol)
   Genes: WP_002515063.1

13. Malonyl-CoA:anthranilate N-malonyltransferase
   anthranilate + Malonyl-CoA <=> Coenzyme A + N-Malonylanthranilate  (cytosol)
   Genes: WP_002515195.1 or HMPREF9615_RS00855

14. (R)-mandelate:NAD+ 2-oxidoreductase
   Nicotinamide adenine dinucleotide + (R)-Mandelate <=> Benzoylformate + proton + Nicotinamide adenine dinucleotide - reduced  (cytosol)
   Genes: HMPREF9615_RS05615 or WP_011183651.1

15. (R)-(+)-Citronellal:NAD+ Oxidoreductase
   Water + Nicotinamide adenine dinucleotide + (R)-(+)-Citronellal <=> Citronellate + 2 proton + Nicotinamide adenine dinucleotide - reduced  (cytosol)
   Genes: HMPREF9615_RS05615 or WP_011183651.1

16. (S)-(-)-Citronellal:NAD+ Oxidoreductase
   Water + Nicotinamide adenine dinucleotide + (S)-3,7-Dimethyloct-6-enal <=> Citronellate + 2 proton + Nicotinamide adenine dinucleotide - reduced  (cytosol)
   Genes: WP_011183651.1 or HMPREF9615_RS05615

17. violaxanthin-neoxanthin isomerase (epoxide-opening)
   Violaxanthin <=> Neoxanthin  (cytosol)
   Genes: WP_002537837.1 or HMPREF9615_RS05400

18. violaxanthin-neoxanthin isomerase (epoxide-opening)
   9-cis-Neoxanthin <=> 9-cis-Violaxanthin  (cytosol)
   Genes: WP_002537837.1 or HMPREF9615_RS05400

Genes: WP_002516154.1, HMPREF9615_RS07600, WP_002515765.1, HMPREF9615_RS00685, WP_002515422.1, HMPREF9615_RS00080, WP_002518388.1, WP_073842121.1, HMPREF9615_RS00680, WP_002515153.1, HMPREF9615_RS04600, HMPREF9615_RS02190, WP_002515063.1, WP_002515195.1, HMPREF9615_RS00855, HMPREF9615_RS05615, WP_011183651.1, WP_002537837.1, HMPREF9615_RS05400